A KEGG organism pathway
Organism: Pandoraea commovens (Prokaryotes > Bacteria > Betaproteobacteria > Pandoraea)
Genes are placed on KEGG's reference pathway by orthology. The organism may not use every step.

Reaction sequence 1:
(1) Pyruvate => (S)-2-Acetolactate. (S)-2-Acetolactate + CO2 <=> 2 Pyruvate (R00226, EC 2.2.1.6). Catalysed by acetolactate synthase I/II/III large subunit: NTU39_06905, NTU39_08310, ilvB (NTU39_15240), NTU39_16575; acetolactate synthase I/III small subunit: ilvN (NTU39_16570).
(2) (S)-2-Acetolactate <=> 3-Hydroxy-3-methyl-2-oxobutanoic acid (R05071, EC 1.1.1.86). Catalysed by ketol-acid reductoisomerase: ilvC (NTU39_16565).
(3) 3-Hydroxy-3-methyl-2-oxobutanoic acid => (R)-2,3-Dihydroxy-3-methylbutanoate. (R)-2,3-Dihydroxy-3-methylbutanoate + NADP+ <=> 3-Hydroxy-3-methyl-2-oxobutanoic acid + NADPH + H+ (R04440, EC 1.1.1.86). Catalysed by ketol-acid reductoisomerase: ilvC.
* Alternative to steps 2-3: (S)-2-Acetolactate => (R)-2,3-Dihydroxy-3-methylbutanoate. (R)-2,3-Dihydroxy-3-methylbutanoate + NADP+ <=> (S)-2-Acetolactate + NADPH + H+ (R04439, EC 1.1.1.86). Catalysed by ketol-acid reductoisomerase: ilvC.
(4) (R)-2,3-Dihydroxy-3-methylbutanoate => 3-Methyl-2-oxobutanoic acid. (R)-2,3-Dihydroxy-3-methylbutanoate <=> 3-Methyl-2-oxobutanoic acid + H2O (R04441, EC 4.2.1.9). Catalysed by dihydroxy-acid dehydratase: ilvD (NTU39_07140), ilvD (NTU39_07145), NTU39_17390.
(5) 3-Methyl-2-oxobutanoic acid <=> L-Valine. L-Valine + 2-Oxoglutarate <=> 3-Methyl-2-oxobutanoic acid + L-Glutamate (R01214, EC 2.6.1.42). Catalysed by branched-chain amino acid aminotransferase: NTU39_03700.
(6) New starting compound: 2-Oxobutanoate => (S)-2-Aceto-2-hydroxybutanoate. Pyruvate + 2-Oxobutanoate <=> (S)-2-Aceto-2-hydroxybutanoate + CO2 (R08648, EC 2.2.1.6). Catalysed by acetolactate synthase I/II/III large subunit: NTU39_06905, NTU39_08310, ilvB, NTU39_16575; acetolactate synthase I/III small subunit: ilvN.
(7) (S)-2-Aceto-2-hydroxybutanoate <=> (R)-3-Hydroxy-3-methyl-2-oxopentanoate (R05069, EC 1.1.1.86). Catalysed by ketol-acid reductoisomerase: ilvC.
(8) (R)-3-Hydroxy-3-methyl-2-oxopentanoate => (R)-2,3-Dihydroxy-3-methylpentanoate. (R)-2,3-Dihydroxy-3-methylpentanoate + NADP+ <=> (R)-3-Hydroxy-3-methyl-2-oxopentanoate + NADPH + H+ (R05068, EC 1.1.1.86). Catalysed by ketol-acid reductoisomerase: ilvC.
(9) (R)-2,3-Dihydroxy-3-methylpentanoate => (S)-3-Methyl-2-oxopentanoic acid. (R)-2,3-Dihydroxy-3-methylpentanoate <=> (S)-3-Methyl-2-oxopentanoic acid + H2O (R05070, EC 4.2.1.9). Catalysed by dihydroxy-acid dehydratase: ilvD, NTU39_17390.
(10) (S)-3-Methyl-2-oxopentanoic acid <=> L-Isoleucine. L-Isoleucine + 2-Oxoglutarate <=> (S)-3-Methyl-2-oxopentanoic acid + L-Glutamate (R02199, EC 2.6.1.42). Catalysed by branched-chain amino acid aminotransferase: NTU39_03700.

Reaction sequence 2:
(1) Oxaloacetate + Acetyl-CoA => Citrate. Citrate + CoA <=> Acetyl-CoA + H2O + Oxaloacetate (R00351, EC 2.3.3.1, 2.3.3.5). Catalysed by citrate synthase: NTU39_05970, NTU39_08065, gltA (NTU39_10565), NTU39_13040, NTU39_13875; 2-methylcitrate synthase: prpC (NTU39_17335).
(2) Citrate => Isocitrate. Citrate <=> cis-Aconitate + H2O (R01325, EC 4.2.1.3). Catalysed by aconitate hydratase: acnA (NTU39_10515); aconitate hydratase 2 / 2-methylisocitrate dehydratase: acnB (NTU39_16845). Then: Isocitrate <=> cis-Aconitate + H2O (R01900, EC 4.2.1.3). Catalysed by aconitate hydratase: acnA; aconitate hydratase 2 / 2-methylisocitrate dehydratase: acnB. Alternatively: Citrate <=> Isocitrate (R01324, EC 4.2.1.3). Catalysed by aconitate hydratase: acnA; aconitate hydratase 2 / 2-methylisocitrate dehydratase: acnB.
(3) Isocitrate => 2-Oxoglutarate. Isocitrate + NADP+ <=> Oxalosuccinate + NADPH + H+ (R01899, EC 1.1.1.42). Catalysed by isocitrate dehydrogenase: NTU39_18360, icd (NTU39_21135). Then: Oxalosuccinate <=> 2-Oxoglutarate + CO2 (R00268, EC 1.1.1.42). Catalysed by isocitrate dehydrogenase: NTU39_18360, icd. Alternatively: Isocitrate + NADP+ <=> 2-Oxoglutarate + CO2 + NADPH + H+ (R00267, EC 1.1.1.42). Catalysed by isocitrate dehydrogenase: NTU39_18360, icd.

Reaction sequence 3:
(1) L-Glutamate => N-Acetyl-L-glutamate. Acetyl-CoA + L-Glutamate <=> CoA + N-Acetyl-L-glutamate (R00259, EC 2.3.1.1). Catalysed by glutamate N-acetyltransferase / amino-acid N-acetyltransferase: argJ (NTU39_23870); amino-acid N-acetyltransferase: argA (NTU39_11585).
(2) N-Acetyl-L-glutamate => N-Acetyl-L-glutamate 5-phosphate. ATP + N-Acetyl-L-glutamate <=> ADP + N-Acetyl-L-glutamate 5-phosphate (R02649, EC 2.7.2.8). Catalysed by acetylglutamate kinase: argB (NTU39_01550).
(3) N-Acetyl-L-glutamate 5-phosphate => N-Acetyl-L-glutamate 5-semialdehyde. N-Acetyl-L-glutamate 5-semialdehyde + Orthophosphate + NADP+ <=> N-Acetyl-L-glutamate 5-phosphate + NADPH + H+ (R03443, EC 1.2.1.38). Catalysed by N-acetyl-gamma-glutamyl-phosphate reductase: argC (NTU39_04840), argC (NTU39_07990).
(4) N-Acetyl-L-glutamate 5-semialdehyde => N-Acetylornithine. N-Acetylornithine + 2-Oxoglutarate <=> N-Acetyl-L-glutamate 5-semialdehyde + L-Glutamate (R02283, EC 2.6.1.11). Catalysed by acetylornithine/N-succinyldiaminopimelate aminotransferase: NTU39_20935.
(5) N-Acetylornithine => L-Ornithine. N-Acetylornithine + H2O <=> Acetate + L-Ornithine (R00669, EC 3.5.1.16). Catalysed by acetylornithine deacetylase: argE (NTU39_15755). Alternatively: N-Acetylornithine + L-Glutamate <=> L-Ornithine + N-Acetyl-L-glutamate (R02282, EC 2.3.1.35). Catalysed by glutamate N-acetyltransferase / amino-acid N-acetyltransferase: argJ.

Reaction sequence 4:
(1) 3-Methyl-2-oxobutanoic acid + Acetyl-CoA => alpha-Isopropylmalate. alpha-Isopropylmalate + CoA <=> Acetyl-CoA + 3-Methyl-2-oxobutanoic acid + H2O (R01213, EC 2.3.3.13). Catalysed by 2-isopropylmalate synthase: leuA (NTU39_04090), NTU39_16545.
(2) alpha-Isopropylmalate => (2R,3S)-3-Isopropylmalate. alpha-Isopropylmalate <=> 2-Isopropylmaleate + H2O (R03968, EC 4.2.1.33). Catalysed by 3-isopropylmalate/(R)-2-methylmalate dehydratase large subunit: NTU39_09750, leuC (NTU39_10570), NTU39_17720, NTU39_18650, leuC (NTU39_20865); 3-isopropylmalate/(R)-2-methylmalate dehydratase small subunit: leuD (NTU39_10580), NTU39_17715, leuD (NTU39_20870). Then: (2R,3S)-3-Isopropylmalate <=> 2-Isopropylmaleate + H2O (R04001, EC 4.2.1.33). Catalysed by 3-isopropylmalate/(R)-2-methylmalate dehydratase large subunit: NTU39_09750, leuC, NTU39_17720, NTU39_18650; 3-isopropylmalate/(R)-2-methylmalate dehydratase small subunit: leuD, NTU39_17715.
(3) (2R,3S)-3-Isopropylmalate => 4-Methyl-2-oxopentanoate. (2R,3S)-3-Isopropylmalate + NAD+ <=> (2S)-2-Isopropyl-3-oxosuccinate + NADH + H+ (R04426, EC 1.1.1.85). Catalysed by 3-isopropylmalate dehydrogenase: leuB (NTU39_10585). Then: 4-Methyl-2-oxopentanoate + CO2 <=> (2S)-2-Isopropyl-3-oxosuccinate (R01652). Non-enzymatic.

Reaction sequence 5 (genes listed for only part of it):
(1) Pyruvate => (R)-2-Methylmalate. Reaction R07399. No gene is listed for this step.
(2) (R)-2-Methylmalate => 2-Methylmaleate. (R)-2-Methylmalate <=> 2-Methylmaleate + H2O (R03896, EC 4.2.1.35). Catalysed by 3-isopropylmalate/(R)-2-methylmalate dehydratase large subunit: NTU39_09750, leuC, NTU39_17720, NTU39_18650; 3-isopropylmalate/(R)-2-methylmalate dehydratase small subunit: leuD, NTU39_17715.
(3) 2-Methylmaleate => D-erythro-3-Methylmalate. 2-Methylmaleate + H2O <=> D-erythro-3-Methylmalate (R03898, EC 4.2.1.35). Catalysed by 3-isopropylmalate/(R)-2-methylmalate dehydratase large subunit: NTU39_09750, leuC, NTU39_17720, NTU39_18650; 3-isopropylmalate/(R)-2-methylmalate dehydratase small subunit: leuD, NTU39_17715.
(4) D-erythro-3-Methylmalate => 2-Oxobutanoate. 2-Oxobutanoate + CO2 + NADH + H+ <=> D-erythro-3-Methylmalate + NAD+ (R00994, EC 1.1.1.85). Catalysed by 3-isopropylmalate dehydrogenase: leuB.

Further reactions:
* L-Aspartate => 4-Phospho-L-aspartate. ATP + L-Aspartate <=> ADP + 4-Phospho-L-aspartate (R00480, EC 2.7.2.4). Catalysed by aspartate kinase: NTU39_10765.
* 4-Phospho-L-aspartate => L-Aspartate 4-semialdehyde. L-Aspartate 4-semialdehyde + Orthophosphate + NADP+ <=> 4-Phospho-L-aspartate + NADPH + H+ (R02291, EC 1.2.1.11). Catalysed by aspartate-semialdehyde dehydrogenase: asd (NTU39_10590).
* 2-Oxoglutarate <=> L-Glutamate. L-Alanine + 2-Oxoglutarate <=> Pyruvate + L-Glutamate (R00258, EC 2.6.1.2). Catalysed by alanine-synthesizing transaminase: NTU39_11895.
* 2-Oxoglutarate => Succinyl-CoA. 2-Oxoglutarate + CoA + NAD+ <=> Succinyl-CoA + CO2 + NADH + H+ (R08549, EC 1.2.1.105). Catalysed by 2-oxoglutarate dehydrogenase E1 component: NTU39_16030; dihydrolipoyl dehydrogenase: lpdA (NTU39_11110), lpdA (NTU39_16020); 2-oxoglutarate dehydrogenase E2 component (dihydrolipoamide succinyltransferase): odhB (NTU39_16025).
* 2-Oxoadipate => Glutaryl-CoA. 2-Oxoadipate + CoA + NAD+ <=> Glutaryl-CoA + CO2 + NADH + H+ (R01933, EC 1.2.1.-). Catalysed by dihydrolipoyl dehydrogenase: lpdA; 2-oxoglutarate dehydrogenase E2 component (dihydrolipoamide succinyltransferase): odhB.
* Pyruvate => Acetyl-CoA. Pyruvate + CoA + NAD+ <=> Acetyl-CoA + CO2 + NADH + H+ (R00209, EC 1.2.1.104). Catalysed by pyruvate dehydrogenase E1 component: aceE (NTU39_11095), aceE (NTU39_22825); dihydrolipoyl dehydrogenase: lpdA; pyruvate dehydrogenase E2 component (dihydrolipoyllysine-residue acetyltransferase): aceF (NTU39_11100).
* 3-Methyl-2-oxobutanoic acid => 2-Methylpropanoyl-CoA. 3-Methyl-2-oxobutanoic acid + CoA + NAD+ <=> 2-Methylpropanoyl-CoA + CO2 + NADH + H+ (R01210, EC 1.2.1.25). Catalysed by dihydrolipoyl dehydrogenase: lpdA.
* 2-Oxobutanoate <=> (S)-2-Aminobutanoate. (S)-2-Aminobutanoate + 2-Oxoglutarate <=> 2-Oxobutanoate + L-Glutamate (R10991, EC 2.6.1.42). Catalysed by branched-chain amino acid aminotransferase: NTU39_03700.
* (S)-3-Methyl-2-oxopentanoic acid => (S)-2-Methylbutanoyl-CoA. (S)-3-Methyl-2-oxopentanoic acid + CoA + NAD+ <=> (S)-2-Methylbutanoyl-CoA + CO2 + NADH + H+ (R03171, EC 1.2.1.25). Catalysed by dihydrolipoyl dehydrogenase: lpdA.
* alpha-Isopropylmalate => (2R,3S)-3-Isopropylmalate. (2R,3S)-3-Isopropylmalate <=> alpha-Isopropylmalate (R10170, EC 4.2.1.33). Catalysed by 3-isopropylmalate/(R)-2-methylmalate dehydratase large subunit: NTU39_09750, leuC, NTU39_17720, NTU39_18650; 3-isopropylmalate/(R)-2-methylmalate dehydratase small subunit: leuD, NTU39_17715.
* (2R,3S)-3-Isopropylmalate => 4-Methyl-2-oxopentanoate. (2R,3S)-3-Isopropylmalate + NAD+ <=> 4-Methyl-2-oxopentanoate + CO2 + NADH + H+ (R10052, EC 1.1.1.85). Catalysed by 3-isopropylmalate dehydrogenase: leuB.
* 4-Methyl-2-oxopentanoate <=> L-Leucine. L-Leucine + 2-Oxoglutarate <=> 4-Methyl-2-oxopentanoate + L-Glutamate (R01090, EC 2.6.1.42). Catalysed by branched-chain amino acid aminotransferase: NTU39_03700.
* 4-Methyl-2-oxopentanoate => 3-Methylbutanoyl-CoA. 4-Methyl-2-oxopentanoate + CoA + NAD+ <=> 3-Methylbutanoyl-CoA + CO2 + NADH + H+ (R01651, EC 1.2.1.25). Catalysed by dihydrolipoyl dehydrogenase: lpdA.
* L-Alanine <=> Pyruvate. L-Alanine + Glyoxylate <=> Pyruvate + Glycine (R00369, EC 2.6.1.44). Catalysed by alanine-glyoxylate transaminase / serine-glyoxylate transaminase / serine-pyruvate transaminase: NTU39_19205.
* 2-(2'-Methylthio)ethylmalic acid <=> 3-(2'-Methylthio)ethylmalic acid (R08620, EC 4.2.1.170). Catalysed by 3-isopropylmalate/(R)-2-methylmalate dehydratase large subunit: NTU39_09750, leuC, NTU39_17720, NTU39_18650.
* Links 2-Oxo-5-methylthiopentanoic acid and Homomethionine. 2-Oxo-5-methylthiopentanoic acid + L-Amino acid <=> Homomethionine + 2-Oxo acid (R08622, EC 2.6.1.-). Catalysed by branched-chain amino acid aminotransferase: NTU39_03700.
* 2-(3'-Methylthio)propylmalic acid <=> 3-(3'-Methylthio)propylmalic acid (R08624, EC 4.2.1.170). Catalysed by 3-isopropylmalate/(R)-2-methylmalate dehydratase large subunit: NTU39_09750, leuC, NTU39_17720, NTU39_18650.
* Links 2-Oxo-6-methylthiohexanoic acid and Dihomomethionine. 2-Oxo-6-methylthiohexanoic acid + L-Amino acid <=> Dihomomethionine + 2-Oxo acid (R08626, EC 2.6.1.-). Catalysed by branched-chain amino acid aminotransferase: NTU39_03700.
* 2-(4'-Methylthio)butylmalic acid <=> 3-(4'-Methylthio)butylmalic acid (R08628, EC 4.2.1.170). Catalysed by 3-isopropylmalate/(R)-2-methylmalate dehydratase large subunit: NTU39_09750, leuC, NTU39_17720, NTU39_18650.
* 2-(5'-Methylthio)pentylmalic acid <=> 3-(5'-Methylthio)pentylmalic acid (R08634, EC 4.2.1.170). Catalysed by 3-isopropylmalate/(R)-2-methylmalate dehydratase large subunit: NTU39_09750, leuC, NTU39_17720, NTU39_18650.
* 2-(6'-Methylthio)hexylmalic acid <=> 3-(6'-Methylthio)hexylmalic acid (R08641, EC 4.2.1.170). Catalysed by 3-isopropylmalate/(R)-2-methylmalate dehydratase large subunit: NTU39_09750, leuC, NTU39_17720, NTU39_18650.
* 2-(7'-Methylthio)heptylmalic acid <=> 3-(7'-Methylthio)heptylmalic acid (R08645, EC 4.2.1.170). Catalysed by 3-isopropylmalate/(R)-2-methylmalate dehydratase large subunit: NTU39_09750, leuC, NTU39_17720, NTU39_18650.

Name of this pathway: 2-Oxocarboxylic acid metabolism - Pandoraea commovens
KEGG pathway pcom01210
Class: Pathway map

Modules complete in this genome:
* Valine/isoleucine biosynthesis, pyruvate => valine / 2-oxobutanoate => isoleucine (M00019)
* Ornithine biosynthesis, glutamate => ornithine (M00028)
* Citrate cycle, first carbon oxidation, oxaloacetate => 2-oxoglutarate (M00010)
* Citrate cycle, second carbon oxidation, 2-oxoglutarate => oxaloacetate (M00011)
* Leucine biosynthesis, 2-oxoisovalerate => 2-oxoisocaproate (M00432)
* Pyruvate oxidation, pyruvate => acetyl-CoA (M00307)
